Purine and Pyrimidine Biosynthesis in an organism or community that the file does not name
Subsystem of GintestinalisAssemblageBGS (maureencarey/paradigm), a genome-scale metabolic model of an organism or community that the file does not name. It holds 3 reactions and 5 genes.
The model file names no subsystems; reactions are grouped by the subsystem or pathway that their identifiers have in BiGG, VMH, KEGG or MetaCyc, so a group may be only a fragment of its pathway.

1. CTP synthase (glutamine) (CTPS2), EC 6.3.4.2
   ATP + L-Glutamine + H2O + UTP -> ADP + CTP + L-Glutamate + 2 H+ + Phosphate  (cytosol)
   Genes: GL50581_2652-t26_1-p1 or GL50581_99-t26_1-p1

2. Guanylate kinase  GMPdATP (GK2), EC 2.7.4.8
   DATP + GMP -> DADP + GDP  (cytosol)
   Genes: GL50581_435-t26_1-p1

3. YUMP synthetase (YUMPS)
   Alpha-D-Ribose 5-phosphate + Uracil -> H2O + Pseudouridine 5 phosphate C9H11N2O9P  (cytosol)
   Genes: GL50581_1888-t26_1-p1 or GL50581_1974-t26_1-p1

Genes: GL50581_2652-t26_1-p1, GL50581_99-t26_1-p1, GL50581_435-t26_1-p1, GL50581_1888-t26_1-p1, GL50581_1974-t26_1-p1